1120941.3 (emmamglass/ProbioticsAndWomensHealth): Tyrosine metabolism
Organism: Actinomyces dentalis DSM 19115
3 reactions and 4 genes.
The model file names no subsystems; reactions are grouped by the subsystem or pathway that their identifiers have in BiGG, VMH, KEGG or MetaCyc, so a group may be only a fragment of its pathway.
The model names genes by KEGG entries, such as lli:uc509_1501. These are probably homologs, not this organism's own genes.

- 3,4-Dihydroxymandelaldehyde + NADH + H+ <=> 3,4-Dihydroxyphenylethyleneglycol + NAD in the cytosol. 3,4-Dihydroxyphenylglycolaldehyde Reductase (EC 1.1.1.1), encoded by lli:uc509_1501 or lpj:JDM1_0090 or bll:BLJ_0603.
- 5-Carboxy-2-oxohept-3-enedioate + H+ => 2-Hydroxyhepta-2,4-dienedioate + CO2 in the cytosol. 5-Oxopent-3-ene-1,2,5-tricarboxylate carboxy-lyase (EC 4.1.1.68), encoded by aad:TC41_0457.
- 2-Oxohept-3-enedioate <=> 2-Hydroxyhepta-2,4-dienedioate in the cytosol. rxn02885 (EC 5.3.2.M1, 5.3.3.-), encoded by aad:TC41_0457.

Genes: lli:uc509_1501, lpj:JDM1_0090, bll:BLJ_0603, aad:TC41_0457